A KEGG organism pathway
Organism: Intrasporangium calvum (Prokaryotes > Bacteria > Actinomycetota > Intrasporangium)
Genes are placed on KEGG's reference pathway by orthology. The organism may not use every step.
Only part of this genome's gene assignments is listed here. (part 1 of 2)

Reaction sequence 1
1) Pyruvate <=> (S)-2-Acetolactate. (S)-2-Acetolactate + CO2 <=> 2 Pyruvate (R00226, EC 2.2.1.6). Catalysed by acetolactate synthase I/II/III large subunit: Intca_2043, Intca_2363; acetolactate synthase I/III small subunit: Intca_2362.
2) (S)-2-Acetolactate <=> 3-Hydroxy-3-methyl-2-oxobutanoic acid (R05071, EC 1.1.1.86). Catalysed by ketol-acid reductoisomerase: Intca_2361.
3) 3-Hydroxy-3-methyl-2-oxobutanoic acid <=> (R)-2,3-Dihydroxy-3-methylbutanoate. (R)-2,3-Dihydroxy-3-methylbutanoate + NADP+ <=> 3-Hydroxy-3-methyl-2-oxobutanoic acid + NADPH + H+ (R04440, EC 1.1.1.86). Catalysed by ketol-acid reductoisomerase: Intca_2361.
- Alternative to steps 2-3: (S)-2-Acetolactate => (R)-2,3-Dihydroxy-3-methylbutanoate. (R)-2,3-Dihydroxy-3-methylbutanoate + NADP+ <=> (S)-2-Acetolactate + NADPH + H+ (R04439, EC 1.1.1.86). Catalysed by ketol-acid reductoisomerase: Intca_2361.
4) (R)-2,3-Dihydroxy-3-methylbutanoate <=> 3-Methyl-2-oxobutanoic acid. (R)-2,3-Dihydroxy-3-methylbutanoate <=> 3-Methyl-2-oxobutanoic acid + H2O (R04441, EC 4.2.1.9). Catalysed by dihydroxy-acid dehydratase: Intca_2365.
5) 3-Methyl-2-oxobutanoic acid <=> L-Valine. L-Valine + 2-Oxoglutarate <=> 3-Methyl-2-oxobutanoic acid + L-Glutamate (R01214, EC 2.6.1.42). Catalysed by branched-chain amino acid aminotransferase: Intca_1895, Intca_2355.
6) New starting compound: 2-Oxobutanoate <=> (S)-2-Aceto-2-hydroxybutanoate. Pyruvate + 2-Oxobutanoate <=> (S)-2-Aceto-2-hydroxybutanoate + CO2 (R08648, EC 2.2.1.6). Catalysed by acetolactate synthase I/II/III large subunit: Intca_2043, Intca_2363; acetolactate synthase I/III small subunit: Intca_2362.
7) (S)-2-Aceto-2-hydroxybutanoate <=> (R)-3-Hydroxy-3-methyl-2-oxopentanoate (R05069, EC 1.1.1.86). Catalysed by ketol-acid reductoisomerase: Intca_2361.
8) (R)-3-Hydroxy-3-methyl-2-oxopentanoate <=> (R)-2,3-Dihydroxy-3-methylpentanoate. (R)-2,3-Dihydroxy-3-methylpentanoate + NADP+ <=> (R)-3-Hydroxy-3-methyl-2-oxopentanoate + NADPH + H+ (R05068, EC 1.1.1.86). Catalysed by ketol-acid reductoisomerase: Intca_2361.
9) (R)-2,3-Dihydroxy-3-methylpentanoate <=> (S)-3-Methyl-2-oxopentanoic acid. (R)-2,3-Dihydroxy-3-methylpentanoate <=> (S)-3-Methyl-2-oxopentanoic acid + H2O (R05070, EC 4.2.1.9). Catalysed by dihydroxy-acid dehydratase: Intca_2365.
10) (S)-3-Methyl-2-oxopentanoic acid <=> L-Isoleucine. L-Isoleucine + 2-Oxoglutarate <=> (S)-3-Methyl-2-oxopentanoic acid + L-Glutamate (R02199, EC 2.6.1.42). Catalysed by branched-chain amino acid aminotransferase: Intca_1895, Intca_2355.

Reaction sequence 2
1) 5-Phospho-alpha-D-ribose 1-diphosphate <=> 1-(5-Phospho-D-ribosyl)-ATP. 1-(5-Phospho-D-ribosyl)-ATP + Diphosphate <=> ATP + 5-Phospho-alpha-D-ribose 1-diphosphate (R01071, EC 2.4.2.17). Catalysed by ATP phosphoribosyltransferase: Intca_1626.
2) 1-(5-Phospho-D-ribosyl)-ATP <=> Phosphoribosyl-AMP. 1-(5-Phospho-D-ribosyl)-ATP + H2O <=> Phosphoribosyl-AMP + Diphosphate (R04035, EC 3.6.1.31). Catalysed by phosphoribosyl-ATP pyrophosphohydrolase: Intca_1625.
3) Phosphoribosyl-AMP <=> 5-(5-Phospho-D-ribosylaminoformimino)-1-(5-phosphoribosyl)-imidazole-4-carboxamide. Phosphoribosyl-AMP + H2O <=> 5-(5-Phospho-D-ribosylaminoformimino)-1-(5-phosphoribosyl)-imidazole-4-carboxamide (R04037, EC 3.5.4.19). Catalysed by phosphoribosyl-AMP cyclohydrolase: Intca_1636.
4) 5-(5-Phospho-D-ribosylaminoformimino)-1-(5-phosphoribosyl)-imidazole-4-carboxamide <=> N-(5'-Phospho-D-1'-ribulosylformimino)-5-amino-1-(5''-phospho-D-ribosyl)-4-imidazolecarboxamide (R04640, EC 5.3.1.16). Catalysed by phosphoribosyl isomerase A: Intca_1542.
5) N-(5'-Phospho-D-1'-ribulosylformimino)-5-amino-1-(5''-phospho-D-ribosyl)-4-imidazolecarboxamide <=> D-erythro-1-(Imidazol-4-yl)glycerol 3-phosphate. N-(5'-Phospho-D-1'-ribulosylformimino)-5-amino-1-(5''-phospho-D-ribosyl)-4-imidazolecarboxamide + L-Glutamine <=> D-erythro-1-(Imidazol-4-yl)glycerol 3-phosphate + 1-(5'-Phosphoribosyl)-5-amino-4-imidazolecarboxamide + L-Glutamate (R04558, EC 4.3.2.10). Catalysed by imidazole glycerol-phosphate synthase subunit HisF: Intca_1631; imidazole glycerol-phosphate synthase subunit HisH: Intca_1541.
6) D-erythro-1-(Imidazol-4-yl)glycerol 3-phosphate <=> 3-(Imidazol-4-yl)-2-oxopropyl phosphate. D-erythro-1-(Imidazol-4-yl)glycerol 3-phosphate <=> 3-(Imidazol-4-yl)-2-oxopropyl phosphate + H2O (R03457, EC 4.2.1.19). Catalysed by imidazoleglycerol-phosphate dehydratase: Intca_1540.
7) 3-(Imidazol-4-yl)-2-oxopropyl phosphate <=> L-Histidinol phosphate. L-Histidinol phosphate + 2-Oxoglutarate <=> 3-(Imidazol-4-yl)-2-oxopropyl phosphate + L-Glutamate (R03243, EC 2.6.1.9). Catalysed by histidinol-phosphate aminotransferase: Intca_0247, Intca_1539.
8) L-Histidinol phosphate <=> L-Histidinol. L-Histidinol phosphate + H2O <=> L-Histidinol + Orthophosphate (R03013, EC 3.1.3.15). Catalysed by histidinol-phosphatase: Intca_2535.
9) L-Histidinol <=> L-Histidinal. L-Histidinol + NAD+ <=> L-Histidinal + NADH + H+ (R03012, EC 1.1.1.23). Catalysed by histidinol dehydrogenase: Intca_1538.
10) L-Histidinal <=> L-Histidine. L-Histidinal + H2O + NAD+ <=> L-Histidine + NADH + H+ (R01163, EC 1.1.1.23). Catalysed by histidinol dehydrogenase: Intca_1538.

Reaction sequence 3
1) D-Glyceraldehyde 3-phosphate + Pyruvate <=> 1-Deoxy-D-xylulose 5-phosphate. Pyruvate + D-Glyceraldehyde 3-phosphate <=> 1-Deoxy-D-xylulose 5-phosphate + CO2 (R05636, EC 2.2.1.7). Catalysed by 1-deoxy-D-xylulose-5-phosphate synthase: Intca_1925.
2) 1-Deoxy-D-xylulose 5-phosphate <=> 2-C-Methyl-D-erythritol 4-phosphate. 2-C-Methyl-D-erythritol 4-phosphate + NADP+ <=> 1-Deoxy-D-xylulose 5-phosphate + NADPH + H+ (R05688, EC 1.1.1.267). Catalysed by 1-deoxy-D-xylulose-5-phosphate reductoisomerase: Intca_2243.
3) 2-C-Methyl-D-erythritol 4-phosphate <=> 4-(Cytidine 5'-diphospho)-2-C-methyl-D-erythritol. 2-C-Methyl-D-erythritol 4-phosphate + CTP <=> 4-(Cytidine 5'-diphospho)-2-C-methyl-D-erythritol + Diphosphate (R05633, EC 2.7.7.60). Catalysed by 2-C-methyl-D-erythritol 4-phosphate cytidylyltransferase: Intca_2926.
4) 4-(Cytidine 5'-diphospho)-2-C-methyl-D-erythritol <=> 2-Phospho-4-(cytidine 5'-diphospho)-2-C-methyl-D-erythritol. 4-(Cytidine 5'-diphospho)-2-C-methyl-D-erythritol + ATP <=> 2-Phospho-4-(cytidine 5'-diphospho)-2-C-methyl-D-erythritol + ADP (R05634, EC 2.7.1.148). Catalysed by 4-diphosphocytidyl-2-C-methyl-D-erythritol kinase: Intca_0911.
5) 2-Phospho-4-(cytidine 5'-diphospho)-2-C-methyl-D-erythritol <=> 2-C-Methyl-D-erythritol 2,4-cyclodiphosphate. 2-Phospho-4-(cytidine 5'-diphospho)-2-C-methyl-D-erythritol <=> 2-C-Methyl-D-erythritol 2,4-cyclodiphosphate + CMP (R05637, EC 4.6.1.12). Catalysed by 2-C-methyl-D-erythritol 2,4-cyclodiphosphate synthase: Intca_2924.
6) 2-C-Methyl-D-erythritol 2,4-cyclodiphosphate <=> 1-Hydroxy-2-methyl-2-butenyl 4-diphosphate. 2-C-Methyl-D-erythritol 2,4-cyclodiphosphate + 2 Reduced ferredoxin <=> 1-Hydroxy-2-methyl-2-butenyl 4-diphosphate + H2O + 2 Oxidized ferredoxin (R08689, EC 1.17.7.1). Catalysed by (E)-4-hydroxy-3-methylbut-2-enyl-diphosphate synthase: Intca_2241. Alternatively: 1-Hydroxy-2-methyl-2-butenyl 4-diphosphate + H2O + Oxidized flavodoxin <=> 2-C-Methyl-D-erythritol 2,4-cyclodiphosphate + Reduced flavodoxin (R10859, EC 1.17.7.3). Catalysed by (E)-4-hydroxy-3-methylbut-2-enyl-diphosphate synthase: Intca_2241.
7) 1-Hydroxy-2-methyl-2-butenyl 4-diphosphate <=> Isopentenyl diphosphate. 1-Hydroxy-2-methyl-2-butenyl 4-diphosphate + 2 Reduced ferredoxin + 2 H+ <=> Isopentenyl diphosphate + 2 Oxidized ferredoxin + H2O (R05884, EC 1.17.7.4). Catalysed by 4-hydroxy-3-methylbut-2-en-1-yl diphosphate reductase: Intca_2689.
8) Isopentenyl diphosphate <=> Dimethylallyl diphosphate (R01123, EC 5.3.3.2). Catalysed by isopentenyl-diphosphate Delta-isomerase: Intca_3521.

Reaction sequence 4
1) L-Glutamyl-tRNA(Glu) <=> (S)-4-Amino-5-oxopentanoate. L-Glutamyl-tRNA(Glu) + NADPH + H+ <=> (S)-4-Amino-5-oxopentanoate + tRNA(Glu) + NADP+ (R04109, EC 1.2.1.70). Catalysed by glutamyl-tRNA reductase: Intca_0658.
2) (S)-4-Amino-5-oxopentanoate <=> 5-Aminolevulinate. 5-Aminolevulinate <=> (S)-4-Amino-5-oxopentanoate (R02272, EC 5.4.3.8). Catalysed by glutamate-1-semialdehyde 2,1-aminomutase: Intca_0663, Intca_3313, Intca_3583.
3) 5-Aminolevulinate <=> Porphobilinogen. 2 5-Aminolevulinate <=> Porphobilinogen + 2 H2O (R00036, EC 4.2.1.24). Catalysed by porphobilinogen synthase: Intca_0661.
4) Porphobilinogen <=> Hydroxymethylbilane. 4 Porphobilinogen + H2O <=> Hydroxymethylbilane + 4 Ammonia (R00084, EC 2.5.1.61). Catalysed by hydroxymethylbilane synthase: Intca_0659.
5) Hydroxymethylbilane <=> Uroporphyrinogen III. Hydroxymethylbilane <=> Uroporphyrinogen III + H2O (R03165, EC 4.2.1.75). Catalysed by uroporphyrinogen III methyltransferase / synthase: Intca_0660.
6) Uroporphyrinogen III <=> Precorrin 2. 2 S-Adenosyl-L-methionine + Uroporphyrinogen III <=> 2 S-Adenosyl-L-homocysteine + Precorrin 2 (R03194, EC 2.1.1.107). Catalysed by uroporphyrin-III C-methyltransferase / precorrin-2 dehydrogenase / sirohydrochlorin ferrochelatase: Intca_0084; uroporphyrin-III C-methyltransferase: Intca_0802; uroporphyrinogen III methyltransferase / synthase: Intca_0660.
7) Precorrin 2 <=> Sirohydrochlorin. Precorrin 2 + NAD+ <=> Sirohydrochlorin + NADH + H+ (R03947, EC 1.3.1.76). Catalysed by uroporphyrin-III C-methyltransferase / precorrin-2 dehydrogenase / sirohydrochlorin ferrochelatase: Intca_0084.
8) Sirohydrochlorin <=> Siroheme. Siroheme + 2 H+ <=> Fe2+ + Sirohydrochlorin (R02864, EC 4.99.1.4). Catalysed by uroporphyrin-III C-methyltransferase / precorrin-2 dehydrogenase / sirohydrochlorin ferrochelatase: Intca_0084.

Reaction sequence 5
1) L-Aspartate <=> 4-Phospho-L-aspartate. ATP + L-Aspartate <=> ADP + 4-Phospho-L-aspartate (R00480, EC 2.7.2.4). Catalysed by aspartate kinase: Intca_0434.
2) 4-Phospho-L-aspartate <=> L-Aspartate 4-semialdehyde. L-Aspartate 4-semialdehyde + Orthophosphate + NADP+ <=> 4-Phospho-L-aspartate + NADPH + H+ (R02291, EC 1.2.1.11). Catalysed by aspartate-semialdehyde dehydrogenase: Intca_0570.
3) L-Aspartate 4-semialdehyde <=> L-Homoserine. L-Homoserine + NAD+ <=> L-Aspartate 4-semialdehyde + NADH + H+ (R01773, EC 1.1.1.3). Catalysed by homoserine dehydrogenase: Intca_2453. Alternatively: L-Homoserine + NADP+ <=> L-Aspartate 4-semialdehyde + NADPH + H+ (R01775, EC 1.1.1.3). Catalysed by homoserine dehydrogenase: Intca_2453.
4) L-Homoserine <=> O-Phospho-L-homoserine. ATP + L-Homoserine <=> ADP + O-Phospho-L-homoserine (R01771, EC 2.7.1.39). Catalysed by homoserine kinase: Intca_2451.
5) O-Phospho-L-homoserine <=> L-Threonine. O-Phospho-L-homoserine + H2O <=> L-Threonine + Orthophosphate (R01466, EC 4.2.3.1). Catalysed by threonine synthase: Intca_2452.

Reaction sequence 6
1) L-Valine <=> 3-Methyl-2-oxobutanoic acid. Reaction R01214 (Intca_1895, Intca_2355), as in step 5 of reaction sequence 1.
2) 3-Methyl-2-oxobutanoic acid <=> 2-Dehydropantoate. 5,10-Methylenetetrahydrofolate + 3-Methyl-2-oxobutanoic acid + H2O <=> Tetrahydrofolate + 2-Dehydropantoate (R01226, EC 2.1.2.11). Catalysed by 3-methyl-2-oxobutanoate hydroxymethyltransferase: Intca_2034.
3) 2-Dehydropantoate <=> (R)-Pantoate. (R)-Pantoate + NADP+ <=> 2-Dehydropantoate + NADPH + H+ (R02472, EC 1.1.1.169). Catalysed by 2-dehydropantoate 2-reductase: Intca_0399.
4) New starting compound: L-Aspartate <=> beta-Alanine. L-Aspartate <=> beta-Alanine + CO2 (R00489, EC 4.1.1.11). Catalysed by aspartate 1-decarboxylase: Intca_0612.
5) (R)-Pantoate + beta-Alanine <=> Pantothenate. ATP + (R)-Pantoate + beta-Alanine <=> AMP + Diphosphate + Pantothenate (R02473, EC 6.3.2.1). Catalysed by pantoate--beta-alanine ligase: Intca_0611.

Reaction sequence 7
1) 3-Methyl-2-oxobutanoic acid + Acetyl-CoA <=> alpha-Isopropylmalate. alpha-Isopropylmalate + CoA <=> Acetyl-CoA + 3-Methyl-2-oxobutanoic acid + H2O (R01213, EC 2.3.3.13). Catalysed by 2-isopropylmalate synthase: Intca_2131, Intca_2347.
2) alpha-Isopropylmalate <=> (2R,3S)-3-Isopropylmalate. alpha-Isopropylmalate <=> 2-Isopropylmaleate + H2O (R03968, EC 4.2.1.33). Catalysed by 3-isopropylmalate/(R)-2-methylmalate dehydratase large subunit: Intca_2331; 3-isopropylmalate/(R)-2-methylmalate dehydratase small subunit: Intca_2330. Then: (2R,3S)-3-Isopropylmalate <=> 2-Isopropylmaleate + H2O (R04001, EC 4.2.1.33). Catalysed by 3-isopropylmalate/(R)-2-methylmalate dehydratase large subunit: Intca_2331; 3-isopropylmalate/(R)-2-methylmalate dehydratase small subunit: Intca_2330.
3) (2R,3S)-3-Isopropylmalate => 4-Methyl-2-oxopentanoate. (2R,3S)-3-Isopropylmalate + NAD+ <=> (2S)-2-Isopropyl-3-oxosuccinate + NADH + H+ (R04426, EC 1.1.1.85). Catalysed by 3-isopropylmalate dehydrogenase: Intca_2356. Then: 4-Methyl-2-oxopentanoate + CO2 <=> (2S)-2-Isopropyl-3-oxosuccinate (R01652). Non-enzymatic.

Reaction sequence 8
1) D-Glucose 1-phosphate <=> dTDP-glucose. dTTP + D-Glucose 1-phosphate <=> Diphosphate + dTDP-glucose (R02328, EC 2.7.7.24). Catalysed by glucose-1-phosphate thymidylyltransferase: Intca_1174.
2) dTDP-glucose <=> dTDP-4-oxo-6-deoxy-D-glucose. dTDP-glucose <=> dTDP-4-oxo-6-deoxy-D-glucose + H2O (R06513, EC 4.2.1.46). Catalysed by dTDP-glucose 4,6-dehydratase: Intca_1169.
3) dTDP-4-oxo-6-deoxy-D-glucose <=> dTDP-4-dehydro-beta-L-rhamnose (R06514, EC 5.1.3.13). Catalysed by dTDP-4-dehydrorhamnose 3,5-epimerase: Intca_1175.
4) dTDP-4-dehydro-beta-L-rhamnose <=> dTDP-L-rhamnose. dTDP-L-rhamnose + NADP+ <=> dTDP-4-dehydro-beta-L-rhamnose + NADPH + H+ (R02777, EC 1.1.1.133). Catalysed by dTDP-4-dehydrorhamnose reductase: Intca_1168.

Reaction sequence 9
1) Dimethylallyl diphosphate + Isopentenyl diphosphate <=> Geranyl diphosphate. Dimethylallyl diphosphate + Isopentenyl diphosphate <=> Diphosphate + Geranyl diphosphate (R01658, EC 2.5.1.1). Catalysed by geranylgeranyl diphosphate synthase, type I: Intca_1960.
2) Geranyl diphosphate + Isopentenyl diphosphate <=> trans,trans-Farnesyl diphosphate. Geranyl diphosphate + Isopentenyl diphosphate <=> Diphosphate + trans,trans-Farnesyl diphosphate (R02003, EC 2.5.1.10). Catalysed by geranylgeranyl diphosphate synthase, type I: Intca_1960.
3) trans,trans-Farnesyl diphosphate + Isopentenyl diphosphate <=> Geranylgeranyl diphosphate. trans,trans-Farnesyl diphosphate + Isopentenyl diphosphate <=> Diphosphate + Geranylgeranyl diphosphate (R02061, EC 2.5.1.29). Catalysed by geranylgeranyl diphosphate synthase, type I: Intca_1960.

Reaction sequence 10
1) L-Serine <=> O-Acetyl-L-serine. L-Serine + Acetyl-CoA <=> O-Acetyl-L-serine + CoA (R00586, EC 2.3.1.30). Catalysed by serine O-acetyltransferase: Intca_0304.
2) O-Acetyl-L-serine + Hydrogen sulfide <=> L-Cysteine. O-Acetyl-L-serine + Hydrogen sulfide <=> L-Cysteine + Acetate (R00897, EC 2.5.1.47). Catalysed by cysteine synthase: Intca_0303.

Reaction sequence 11 (genes listed for only part of it)
1) L-Glutamate <=> L-Glutamyl-tRNA(Glu). tRNA(Glu) + L-Glutamate + ATP <=> L-Glutamyl-tRNA(Glu) + Diphosphate + AMP (R05578, EC 6.1.1.17). Catalysed by glutamyl-tRNA synthetase: Intca_2337.
2) L-Glutamyl-tRNA(Glu) <=> (S)-4-Amino-5-oxopentanoate. Reaction R04109 (Intca_0658), as in step 1 of reaction sequence 4.
3) (S)-4-Amino-5-oxopentanoate <=> 5-Aminolevulinate. Reaction R02272 (Intca_0663, Intca_3313, Intca_3583), as in step 2 of reaction sequence 4.
4) 5-Aminolevulinate <=> Porphobilinogen. Reaction R00036 (Intca_0661), as in step 3 of reaction sequence 4.
5) Porphobilinogen <=> Hydroxymethylbilane. Reaction R00084 (Intca_0659), as in step 4 of reaction sequence 4.
6) Hydroxymethylbilane <=> Uroporphyrinogen III. Reaction R03165 (Intca_0660), as in step 5 of reaction sequence 4.
7) Uroporphyrinogen III <=> Coproporphyrinogen III. Uroporphyrinogen III <=> Coproporphyrinogen III + 4 CO2 (R03197, EC 4.1.1.37). Catalysed by uroporphyrinogen decarboxylase: Intca_1910.
8) Coproporphyrinogen III <=> Protoporphyrinogen IX. Reaction R03220 or R06895.
9) Protoporphyrinogen IX <=> Protoporphyrin. Protoporphyrinogen IX + 3 Oxygen <=> Protoporphyrin + 3 Hydrogen peroxide (R03222, EC 1.3.3.4). Catalysed by protoporphyrinogen/coproporphyrinogen III oxidase: Intca_1907, Intca_2260.
10) Protoporphyrin <=> Heme. Protoporphyrin + Fe2+ <=> Heme + 2 H+ (R00310, EC 4.98.1.1). Catalysed by protoporphyrin/coproporphyrin ferrochelatase: Intca_1939.

Reaction sequence 12 (genes listed for only part of it)
1) GTP <=> 2,5-Diamino-6-(5-phospho-D-ribosylamino)pyrimidin-4(3H)-one. GTP + 4 H2O <=> Formate + 2,5-Diamino-6-(5-phospho-D-ribosylamino)pyrimidin-4(3H)-one + 2 Orthophosphate (R00425, EC 3.5.4.25). Catalysed by GTP cyclohydrolase II: Intca_1032; 3,4-dihydroxy 2-butanone 4-phosphate synthase / GTP cyclohydrolase II: GTP cyclohydrolase II (Intca_1623).
2) 2,5-Diamino-6-(5-phospho-D-ribosylamino)pyrimidin-4(3H)-one <=> 5-Amino-6-(5'-phosphoribosylamino)uracil. 2,5-Diamino-6-(5-phospho-D-ribosylamino)pyrimidin-4(3H)-one + H2O <=> 5-Amino-6-(5'-phosphoribosylamino)uracil + Ammonia (R03459, EC 3.5.4.26). Catalysed by diaminohydroxyphosphoribosylaminopyrimidine deaminase / 5-amino-6-(5-phosphoribosylamino)uracil reductase: diaminohydroxyphosphoribosylam (Intca_1621).
3) 5-Amino-6-(5'-phosphoribosylamino)uracil <=> 5-Amino-6-(5'-phospho-D-ribitylamino)uracil. 5-Amino-6-(5'-phospho-D-ribitylamino)uracil + NADP+ <=> 5-Amino-6-(5'-phosphoribosylamino)uracil + NADPH + H+ (R03458, EC 1.1.1.193). Catalysed by diaminohydroxyphosphoribosylaminopyrimidine deaminase / 5-amino-6-(5-phosphoribosylamino)uracil reductase: diaminohydroxyphosphoribosylam.
4) 5-Amino-6-(5'-phospho-D-ribitylamino)uracil <=> 5-Amino-6-(1-D-ribitylamino)uracil. Reaction R07280.
5) New starting compound: D-Ribulose 5-phosphate <=> L-3,4-Dihydroxybutan-2-one 4-phosphate. D-Ribulose 5-phosphate <=> L-3,4-Dihydroxybutan-2-one 4-phosphate + Formate (R07281, EC 4.1.99.12). Catalysed by 3,4-dihydroxy 2-butanone 4-phosphate synthase / GTP cyclohydrolase II: GTP cyclohydrolase II.
6) 5-Amino-6-(1-D-ribitylamino)uracil + L-3,4-Dihydroxybutan-2-one 4-phosphate <=> 6,7-Dimethyl-8-(D-ribityl)lumazine. 5-Amino-6-(1-D-ribitylamino)uracil + L-3,4-Dihydroxybutan-2-one 4-phosphate <=> 6,7-Dimethyl-8-(D-ribityl)lumazine + 2 H2O + Orthophosphate (R04457, EC 2.5.1.78). Catalysed by 6,7-dimethyl-8-ribityllumazine synthase: Intca_1624.
7) 6,7-Dimethyl-8-(D-ribityl)lumazine <=> Riboflavin. 2 6,7-Dimethyl-8-(D-ribityl)lumazine <=> Riboflavin + 5-Amino-6-(1-D-ribitylamino)uracil (R00066, EC 2.5.1.9). Catalysed by riboflavin synthase: Intca_1622.
8) Riboflavin <=> FMN. ATP + Riboflavin <=> ADP + FMN (R00549, EC 2.7.1.26). Catalysed by riboflavin kinase / FMN adenylyltransferase: riboflavin (Intca_2222).
9) FMN <=> FAD. ATP + FMN <=> Diphosphate + FAD (R00161, EC 2.7.7.2). Catalysed by riboflavin kinase / FMN adenylyltransferase: riboflavin.

Reaction sequence 13 (genes listed for only part of it)
1) L-Aspartate <=> 4-Phospho-L-aspartate. Reaction R00480 (Intca_0434), as in step 1 of reaction sequence 5.
2) 4-Phospho-L-aspartate <=> L-Aspartate 4-semialdehyde. Reaction R02291 (Intca_0570), as in step 2 of reaction sequence 5.
3) L-Aspartate 4-semialdehyde <=> (2S,4S)-4-Hydroxy-2,3,4,5-tetrahydrodipicolinate. L-Aspartate 4-semialdehyde + Pyruvate <=> (2S,4S)-4-Hydroxy-2,3,4,5-tetrahydrodipicolinate + H2O (R10147, EC 4.3.3.7). Catalysed by 4-hydroxy-tetrahydrodipicolinate synthase: Intca_0950, Intca_2183.
4) (2S,4S)-4-Hydroxy-2,3,4,5-tetrahydrodipicolinate <=> 2,3,4,5-Tetrahydrodipicolinate. 2,3,4,5-Tetrahydrodipicolinate + NAD+ + H2O <=> (2S,4S)-4-Hydroxy-2,3,4,5-tetrahydrodipicolinate + NADH + H+ (R04198, EC 1.17.1.8). Catalysed by 4-hydroxy-tetrahydrodipicolinate reductase: Intca_2195. Alternatively: 2,3,4,5-Tetrahydrodipicolinate + NADP+ + H2O <=> (2S,4S)-4-Hydroxy-2,3,4,5-tetrahydrodipicolinate + NADPH + H+ (R04199, EC 1.17.1.8). Catalysed by 4-hydroxy-tetrahydrodipicolinate reductase: Intca_2195.
5) 2,3,4,5-Tetrahydrodipicolinate <=> LL-2,6-Diaminoheptanedioate. Reaction R07613.
6) LL-2,6-Diaminoheptanedioate <=> meso-2,6-Diaminoheptanedioate (R02735, EC 5.1.1.7). Catalysed by diaminopimelate epimerase: Intca_2164.
7) meso-2,6-Diaminoheptanedioate <=> L-Lysine. meso-2,6-Diaminoheptanedioate <=> L-Lysine + CO2 (R00451, EC 4.1.1.20). Catalysed by diaminopimelate decarboxylase: Intca_2454.

Reaction sequence 14 (genes listed for only part of it)
1) Chorismate <=> Isochorismate (R01717, EC 5.4.4.2). Catalysed by menaquinone-specific isochorismate synthase: Intca_0683.
2) Isochorismate <=> 2-Succinyl-5-enolpyruvyl-6-hydroxy-3-cyclohexene-1-carboxylate. Isochorismate + 2-Oxoglutarate <=> 2-Succinyl-5-enolpyruvyl-6-hydroxy-3-cyclohexene-1-carboxylate + CO2 (R08165, EC 2.2.1.9). Catalysed by 2-succinyl-5-enolpyruvyl-6-hydroxy-3-cyclohexene-1-carboxylate synthase: Intca_0682.
3) 2-Succinyl-5-enolpyruvyl-6-hydroxy-3-cyclohexene-1-carboxylate <=> (1R,6R)-6-Hydroxy-2-succinylcyclohexa-2,4-diene-1-carboxylate. Reaction R08166.
4) (1R,6R)-6-Hydroxy-2-succinylcyclohexa-2,4-diene-1-carboxylate <=> 2-Succinylbenzoate. 2-Succinylbenzoate + H2O <=> (1R,6R)-6-Hydroxy-2-succinylcyclohexa-2,4-diene-1-carboxylate (R04031, EC 4.2.1.113). Catalysed by o-succinylbenzoate synthase: Intca_0680.
5) 2-Succinylbenzoate <=> 2-Succinylbenzoyl-CoA. ATP + 2-Succinylbenzoate + CoA <=> AMP + Diphosphate + 2-Succinylbenzoyl-CoA (R04030, EC 6.2.1.26). Catalysed by o-succinylbenzoate---CoA ligase: Intca_0672.
6) 2-Succinylbenzoyl-CoA <=> 1,4-Dihydroxy-2-naphthoyl-CoA. 2-Succinylbenzoyl-CoA <=> 1,4-Dihydroxy-2-naphthoyl-CoA + H2O (R07263, EC 4.1.3.36). Catalysed by naphthoate synthase: Intca_0676.
7) 1,4-Dihydroxy-2-naphthoyl-CoA <=> 1,4-Dihydroxy-2-naphthoate. Reaction R07262.
8) 1,4-Dihydroxy-2-naphthoate + all-trans-Polyprenyl diphosphate <=> Demethylmenaquinol. all-trans-Polyprenyl diphosphate + 1,4-Dihydroxy-2-naphthoate <=> Demethylmenaquinol + Diphosphate + CO2 (R10757, EC 2.5.1.74). Catalysed by 1,4-dihydroxy-2-naphthoate polyprenyltransferase: Intca_0670.
9) Demethylmenaquinol <=> Menaquinol. Demethylmenaquinol + S-Adenosyl-L-methionine <=> Menaquinol + S-Adenosyl-L-homocysteine (R09736, EC 2.1.1.163). Catalysed by demethylmenaquinone methyltransferase / 2-methoxy-6-polyprenyl-1,4-benzoquinol methylase: 2-octaprenyl-6-methoxy-1 (Intca_0684).

Reaction sequence 15
1) Chorismate <=> Anthranilate. Chorismate + Ammonia <=> Anthranilate + Pyruvate + H2O (R00985, EC 4.1.3.27). Catalysed by anthranilate synthase component I: Intca_1637. Alternatively: Chorismate + L-Glutamine <=> Anthranilate + Pyruvate + L-Glutamate (R00986, EC 4.1.3.27). Catalysed by anthranilate synthase component I: Intca_1637.
2) Anthranilate <=> N-(5-Phospho-D-ribosyl)anthranilate. N-(5-Phospho-D-ribosyl)anthranilate + Diphosphate <=> Anthranilate + 5-Phospho-alpha-D-ribose 1-diphosphate (R01073, EC 2.4.2.18). Catalysed by anthranilate phosphoribosyltransferase: Intca_1980.
3) N-(5-Phospho-D-ribosyl)anthranilate <=> 1-(2-Carboxyphenylamino)-1-deoxy-D-ribulose 5-phosphate (R03509, EC 5.3.1.24). Catalysed by phosphoribosyl isomerase A: Intca_1542.
4) 1-(2-Carboxyphenylamino)-1-deoxy-D-ribulose 5-phosphate <=> Indoleglycerol phosphate. 1-(2-Carboxyphenylamino)-1-deoxy-D-ribulose 5-phosphate <=> Indoleglycerol phosphate + CO2 + H2O (R03508, EC 4.1.1.48). Catalysed by indole-3-glycerol phosphate synthase: Intca_1640.
5) Indoleglycerol phosphate <=> L-Tryptophan. L-Serine + Indoleglycerol phosphate <=> L-Tryptophan + D-Glyceraldehyde 3-phosphate + H2O (R02722, EC 4.2.1.20). Catalysed by tryptophan synthase alpha chain: Intca_1642; tryptophan synthase beta chain: Intca_1641.

Reaction sequence 16 (genes listed for only part of it)
1) Phosphoenolpyruvate + D-Erythrose 4-phosphate <=> 2-Dehydro-3-deoxy-D-arabino-heptonate 7-phosphate. Phosphoenolpyruvate + D-Erythrose 4-phosphate + H2O <=> 2-Dehydro-3-deoxy-D-arabino-heptonate 7-phosphate + Orthophosphate (R01826, EC 2.5.1.54). Catalysed by 3-deoxy-7-phosphoheptulonate synthase: Intca_1966.
2) 2-Dehydro-3-deoxy-D-arabino-heptonate 7-phosphate <=> 3-Dehydroquinate. Reaction R03083.
3) 3-Dehydroquinate <=> 3-Dehydroshikimate. 3-Dehydroquinate <=> 3-Dehydroshikimate + H2O (R03084, EC 4.2.1.10). Catalysed by 3-dehydroquinate dehydratase II: Intca_1595.
4) 3-Dehydroshikimate <=> Shikimate. Reaction R02413.
5) Shikimate <=> Shikimate 3-phosphate. ATP + Shikimate <=> ADP + Shikimate 3-phosphate (R02412, EC 2.7.1.71). Catalysed by shikimate kinase: Intca_1593.
6) Shikimate 3-phosphate <=> 5-O-(1-Carboxyvinyl)-3-phosphoshikimate. Phosphoenolpyruvate + Shikimate 3-phosphate <=> Orthophosphate + 5-O-(1-Carboxyvinyl)-3-phosphoshikimate (R03460, EC 2.5.1.19). Catalysed by 3-phosphoshikimate 1-carboxyvinyltransferase: Intca_2532.
7) 5-O-(1-Carboxyvinyl)-3-phosphoshikimate <=> Chorismate. 5-O-(1-Carboxyvinyl)-3-phosphoshikimate <=> Chorismate + Orthophosphate (R01714, EC 4.2.3.5). Catalysed by chorismate synthase: Intca_1592.

Reaction sequence 17 (genes listed for only part of it)
1) Acetyl-CoA + Oxaloacetate <=> Citrate. Citrate + CoA <=> Acetyl-CoA + H2O + Oxaloacetate (R00351, EC 2.3.3.1). Catalysed by citrate synthase: Intca_0748, Intca_0823, Intca_2606.
2) Citrate <=> cis-Aconitate. Citrate <=> cis-Aconitate + H2O (R01325, EC 4.2.1.3). Catalysed by aconitate hydratase: Intca_1927.
3) cis-Aconitate <=> Isocitrate. Isocitrate <=> cis-Aconitate + H2O (R01900, EC 4.2.1.3). Catalysed by aconitate hydratase: Intca_1927.
4) Isocitrate <=> Glyoxylate. Reaction R00479.
5) Acetyl-CoA + Glyoxylate <=> (S)-Malate. (S)-Malate + CoA <=> Acetyl-CoA + H2O + Glyoxylate (R00472, EC 2.3.3.9). Catalysed by malate synthase: Intca_0825.
6) (S)-Malate <=> Oxaloacetate. (S)-Malate + NAD+ <=> Oxaloacetate + NADH + H+ (R00342, EC 1.1.1.37). Catalysed by malate dehydrogenase: Intca_1119.

Reaction sequence 18 (genes listed for only part of it)
1) D-Glucose 1-phosphate <=> ADP-glucose. ATP + D-Glucose 1-phosphate <=> Diphosphate + ADP-glucose (R00948, EC 2.7.7.27). Catalysed by glucose-1-phosphate adenylyltransferase: Intca_1726.
2) ADP-glucose <=> Amylose. Reaction R02421.
3) Amylose <=> Starch (R02110, EC 2.4.1.18). Catalysed by 1,4-alpha-glucan branching enzyme: Intca_2402, Intca_3217.
4) Starch <=> Maltodextrin. Starch + n H2O <=> (n+1) Maltodextrin (R11261, EC 3.2.1.68). Catalysed by isoamylase: Intca_1349, Intca_2397.
5) Maltodextrin <=> 1-alpha-D-[(1->4)-alpha-D-Glucosyl](n-1)-alpha-D-glucopyranoside (R01824, EC 5.4.99.15). Catalysed by (1->4)-alpha-D-glucan 1-alpha-D-glucosylmutase: Intca_1350.
6) 1-alpha-D-[(1->4)-alpha-D-Glucosyl](n-1)-alpha-D-glucopyranoside <=> alpha,alpha-Trehalose. 1-alpha-D-[(1->4)-alpha-D-Glucosyl](n-1)-alpha-D-glucopyranoside + H2O <=> alpha,alpha-Trehalose + Maltodextrin (R11256, EC 3.2.1.141). Catalysed by maltooligosyltrehalose trehalohydrolase: Intca_1351.

Reaction sequence 19 (genes listed for only part of it)
1) Ammonia <=> L-Glutamine. ATP + L-Glutamate + Ammonia <=> ADP + Orthophosphate + L-Glutamine (R00253, EC 6.3.1.2). Catalysed by glutamine synthetase: Intca_2028, Intca_2032, Intca_2351.
2) L-Glutamine <=> Carbamoyl phosphate. 2 ATP + L-Glutamine + HCO3- + H2O <=> 2 ADP + Orthophosphate + L-Glutamate + Carbamoyl phosphate (R00575, EC 6.3.5.5). Catalysed by carbamoyl-phosphate synthase large subunit: Intca_1604; carbamoyl-phosphate synthase small subunit: Intca_1603.
3) Carbamoyl phosphate <=> L-Citrulline. Carbamoyl phosphate + L-Ornithine <=> Orthophosphate + L-Citrulline (R01398, EC 2.1.3.3). Catalysed by ornithine carbamoyltransferase: Intca_0421.
4) L-Citrulline <=> N-(L-Arginino)succinate. ATP + L-Citrulline + L-Aspartate <=> AMP + Diphosphate + N-(L-Arginino)succinate (R01954, EC 6.3.4.5). Catalysed by argininosuccinate synthase: Intca_2060.
5) N-(L-Arginino)succinate <=> L-Arginine. N-(L-Arginino)succinate <=> Fumarate + L-Arginine (R01086, EC 4.3.2.1). Catalysed by argininosuccinate lyase: Intca_1559.
6) L-Arginine <=> CO2 + Ammonia. Reaction R13308.

Reaction sequence 20
1) Chorismate <=> Prephenate (R01715, EC 5.4.99.5). Catalysed by chorismate mutase: Intca_2305.
2) Prephenate <=> Phenylpyruvate. Prephenate <=> Phenylpyruvate + H2O + CO2 (R01373, EC 4.2.1.51). Catalysed by prephenate dehydratase: Intca_0172.
3) Phenylpyruvate <=> L-Phenylalanine. L-Phenylalanine + 2-Oxoglutarate <=> Phenylpyruvate + L-Glutamate (R00694, EC 2.6.1.9). Catalysed by histidinol-phosphate aminotransferase: Intca_0247, Intca_1539.

Further reactions
- 3-Oxo-OPC8-CoA <=> OPC6-CoA. OPC6-CoA + Acetyl-CoA <=> CoA + 3-Oxo-OPC8-CoA (R07891, EC 2.3.1.16). Catalysed by acetyl-CoA acyltransferase: Intca_1913.
- 3-Oxo-OPC6-CoA <=> OPC4-CoA. OPC4-CoA + Acetyl-CoA <=> CoA + 3-Oxo-OPC6-CoA (R07895, EC 2.3.1.16). Catalysed by acetyl-CoA acyltransferase: Intca_1913.
- 3-Oxo-OPC4-CoA <=> (+)-7-Isojasmonic acid CoA. (+)-7-Isojasmonic acid CoA + Acetyl-CoA <=> CoA + 3-Oxo-OPC4-CoA (R07899, EC 2.3.1.16). Catalysed by acetyl-CoA acyltransferase: Intca_1913.
- Acetyl-CoA <=> Acetoacetyl-CoA. 2 Acetyl-CoA <=> CoA + Acetoacetyl-CoA (R00238, EC 2.3.1.16, 2.3.1.9). Catalysed by acetyl-CoA C-acetyltransferase: Intca_0938, Intca_1413, Intca_1890, Intca_2410; acetyl-CoA acyltransferase: Intca_1913.
- Glycolate + Oxygen <=> Glyoxylate + Hydrogen peroxide (R00475, EC 1.1.3.15). Catalysed by glycolate dehydrogenase FAD-linked subunit: Intca_0050, Intca_0826, Intca_2215; glycolate dehydrogenase FAD-binding subunit: Intca_0827; glycolate dehydrogenase iron-sulfur subunit: Intca_0049, Intca_0828.
- Hydrogen peroxide <=> Oxygen. 2 Hydrogen peroxide <=> Oxygen + 2 H2O (R00009, EC 1.11.1.6). Catalysed by catalase: Intca_3408.
- Glyoxylate + L-Glutamate <=> 2-Oxoglutarate + Glycine. Glycine + 2-Oxoglutarate <=> Glyoxylate + L-Glutamate (R00372, EC 2.6.1.-). Catalysed by 2-aminoadipate transaminase: Intca_3602.
- Glycine <=> L-Serine. 5,10-Methylenetetrahydrofolate + Glycine + H2O <=> Tetrahydrofolate + L-Serine (R00945, EC 2.1.2.1). Catalysed by glycine hydroxymethyltransferase: Intca_2443, Intca_3592.
- Glycine <=> Ammonia. Glycine + Tetrahydrofolate + NAD+ <=> 5,10-Methylenetetrahydrofolate + Ammonia + CO2 + NADH + H+ (R01221, EC 1.4.1.27). Catalysed by glycine cleavage system P protein (glycine dehydrogenase): Intca_1815, Intca_3595; dihydrolipoyl dehydrogenase: Intca_2017, Intca_2203; glycine cleavage system T protein (aminomethyltransferase): Intca_2013, Intca_3594.
- 2-Methoxy-6-all-trans-polyprenyl-1,4-benzoquinol <=> 5-Methoxy-2-methyl-3-(all-trans-polyprenyl)benzene-1,4-diol. S-Adenosyl-L-methionine + 2-Methoxy-6-all-trans-polyprenyl-1,4-benzoquinol <=> S-Adenosyl-L-homocysteine + 5-Methoxy-2-methyl-3-(all-trans-polyprenyl)benzene-1,4-diol (R09737, EC 2.1.1.201). Catalysed by demethylmenaquinone methyltransferase / 2-methoxy-6-polyprenyl-1,4-benzoquinol methylase: 2-octaprenyl-6-methoxy-1.
- D-Fructose 6-phosphate <=> D-Mannose 6-phosphate. D-Mannose 6-phosphate <=> D-Fructose 6-phosphate (R00772, EC 5.3.1.8). Catalysed by mannose-6-phosphate isomerase: Intca_2936; glucose/mannose-6-phosphate isomerase: Intca_2512.
- D-Mannose 6-phosphate <=> D-Mannose 1-phosphate (R01818, EC 5.4.2.8). Catalysed by phosphomannomutase: Intca_1224, Intca_2514.
- D-Mannose 1-phosphate <=> GDP-mannose. GTP + D-Mannose 1-phosphate <=> Diphosphate + GDP-mannose (R00885, EC 2.7.7.13). Catalysed by mannose-1-phosphate guanylyltransferase: mannose-1-phosphate (Intca_1206).
- Isopenicillin N <=> Penicillin N (R04147, EC 5.1.1.17). Catalysed by isopenicillin-N epimerase: Intca_2268.
- Indoleglycerol phosphate <=> Indole. Indoleglycerol phosphate <=> Indole + D-Glyceraldehyde 3-phosphate (R02340, EC 4.2.1.20). Catalysed by tryptophan synthase alpha chain: Intca_1642; tryptophan synthase beta chain: Intca_1641.
- L-Methionine <=> S-Adenosyl-L-methionine. Orthophosphate + Diphosphate + S-Adenosyl-L-methionine <=> ATP + L-Methionine + H2O (R00177, EC 2.5.1.6). Catalysed by S-adenosylmethionine synthetase: Intca_1612.
- Fe-coproporphyrin III <=> Heme. Fe-coproporphyrin III + 2 S-Adenosyl-L-methionine <=> Heme + 2 CO2 + 2 5'-Deoxyadenosine + 2 L-Methionine (R12002, EC 1.3.98.6). Catalysed by AdoMet-dependent heme synthase: Intca_2261, Intca_2834.
- Fe-coproporphyrin III <=> Heme. Fe-coproporphyrin III + 2 Hydrogen peroxide <=> Heme + 2 CO2 + 4 H2O (R11522, EC 1.3.98.5). Catalysed by hydrogen peroxide-dependent heme synthase: Intca_1906.
- L-Arogenate <=> L-Phenylalanine. L-Arogenate <=> L-Phenylalanine + H2O + CO2 (R00691, EC 4.2.1.51). Catalysed by prephenate dehydratase: Intca_0172.
- trans,trans-Farnesyl diphosphate <=> di-trans,poly-cis-Undecaprenyl diphosphate. trans,trans-Farnesyl diphosphate + 8 Isopentenyl diphosphate <=> di-trans,poly-cis-Undecaprenyl diphosphate + 8 Diphosphate (R06447, EC 2.5.1.31). Catalysed by undecaprenyl diphosphate synthase: Intca_2125.
- Acyl-carrier protein + Malonyl-CoA <=> Malonyl-[acyl-carrier protein]. Malonyl-CoA + Acyl-carrier protein <=> CoA + Malonyl-[acyl-carrier protein] (R01626, EC 2.3.1.39). Catalysed by [acyl-carrier-protein] S-malonyltransferase: Intca_2062.
- Ultra-long-chain mono-unsaturated trans-2-enoyl-[acyl-carrier protein] <=> Ultra-long-chain mono-unsaturated acyl-[acyl-carrier protein]. Ultra-long-chain mono-unsaturated acyl-[acyl-carrier protein] + NAD+ <=> Ultra-long-chain mono-unsaturated trans-2-enoyl-[acyl-carrier protein] + NADH + H+ (R13269, EC 1.3.1.118). Catalysed by meromycolic acid enoyl-[acyl-carrier protein] reductase: Intca_1723.
- Ultra-long-chain di-unsaturated trans-2-enoyl-[acyl-carrier protein] <=> Ultra-long-chain di-unsaturated acyl-[acyl-carrier protein]. Ultra-long-chain di-unsaturated acyl-[acyl-carrier protein] + NAD+ <=> Ultra-long-chain di-unsaturated trans-2-enoyl-[acyl-carrier protein] + NADH + H+ (R13273, EC 1.3.1.118). Catalysed by meromycolic acid enoyl-[acyl-carrier protein] reductase: Intca_1723.
- Acetyl-CoA <=> Malonyl-CoA. ATP + Acetyl-CoA + HCO3- <=> ADP + Orthophosphate + Malonyl-CoA (R00742, EC 6.4.1.2). Catalysed by acetyl-CoA/propionyl-CoA/long-chain acyl-CoA carboxylase, biotin carboxylase, biotin carboxyl carrier protein: biotin (Intca_1228).
- Acetaldehyde <=> Acetate. Acetaldehyde + NAD+ + H2O <=> Acetate + NADH + H+ (R00710, EC 1.2.1.3). Catalysed by aldehyde dehydrogenase (NAD+): Intca_1221, Intca_2146.
- Acetate <=> Acetyl-CoA. ATP + Acetate + CoA <=> AMP + Diphosphate + Acetyl-CoA (R00235, EC 6.2.1.1). Catalysed by acetyl-CoA synthetase: Intca_0366, Intca_0516.
- Propanoyl-CoA + Acetyl-CoA <=> 2-Methylacetoacetyl-CoA. Propanoyl-CoA + Acetyl-CoA <=> CoA + 2-Methylacetoacetyl-CoA (R00927, EC 2.3.1.16). Catalysed by acetyl-CoA acyltransferase: Intca_1913.
- cis-beta-D-Glucosyl-2-hydroxycinnamate <=> cis-2-Hydroxycinnamate. cis-beta-D-Glucosyl-2-hydroxycinnamate + H2O <=> cis-2-Hydroxycinnamate + D-Glucose (R04998, EC 3.2.1.21). Catalysed by beta-glucosidase: Intca_2468; beta-glucosidase: Intca_3612.
- Acetaldehyde <=> Acetate. Acetaldehyde + NADP+ + H2O <=> Acetate + NADPH + H+ (R00711, EC 1.2.1.-). Catalysed by aldehyde dehydrogenase: Intca_0294.
- Malonyl-CoA <=> Dodecanoyl-[acyl-carrier protein]. Malonyl-CoA + Acetyl-CoA <=> Dodecanoyl-[acyl-carrier protein] (R11671). Catalysed by 3-oxoacyl-[acyl-carrier protein] reductase: Intca_1722, Intca_1889, Intca_2264, Intca_3212; [acyl-carrier-protein] S-malonyltransferase: Intca_2062.
- Pyruvate <=> Phosphoenolpyruvate. ATP + Pyruvate + H2O <=> AMP + Phosphoenolpyruvate + Orthophosphate (R00199, EC 2.7.9.2). Catalysed by pyruvate, water dikinase: Intca_0159.
- Pyruvate <=> Phosphoenolpyruvate. ATP + Pyruvate <=> ADP + Phosphoenolpyruvate (R00200, EC 2.7.1.40). Catalysed by pyruvate kinase: Intca_1646.

Name of this pathway: Biosynthesis of secondary metabolites - Intrasporangium calvum
KEGG pathway ica01110
Class: Pathway map
